Lactobacillus acidophilus NCFM (Tjmoutinho/Lactobacillus): Exchange and demand reactions
Organism: Lactobacillus acidophilus NCFM
91 reactions.

Boundary reactions, extracellular, both ways: H+; L-methionine R-oxide; Pb; Glycine; L-alanylglycine; ala-L-Thr-L; ala-L-glu-L; Salicin; Cd2+; GLUM; D-Fructose; Glycerol-3-phosphate; H2O; Cu2+; D-Mannitol; Cys-Gly; NH3; Maltose; Glycerol; Gly-Met; Phosphate; L-Methionine; Zn2+; ala-L-asp-L; Sucrose; Dulcose; Gly-Phe; D-Serine; L-Glutamate; GABA; L-Serine; D-Methionine; N-Acetyl-D-glucosamine; Gly-Cys; Ursin; XAN; Gly-Gln; Riboflavin; Amylotriose; Sorbitol; D-Alanine; Mg; D-Mannose; Thyminose; Gly-Tyr; fe3; Na+; Co2+; L-Methionine S-oxide; Hg2+; Ala-Leu; gly-asp-L; D-Glucose; TRHL; D-Ribose; HYXN; gly-pro-L; Maltohexaose; Gly-Leu; O2; gly-glu-L; Ala-Gln; Uracil; L-Glutamine; met-L-ala-L; gly-asn-L; K+; Ala-His; Thiamin; CELB; CO2; Nicotinamide ribonucleotide; Spermidine; Heme; L-Lysine; L-Tryptophan; Ca2+; meso-2,6-Diaminopimelate; Sulfate; Menaquinone 7; L-Isoleucine; S-Ribosylhomocysteine; PAN; L-Valine; Mn2+; ocdca; Folate; Putrescine; L-Arginine; Cl-.
Boundary reactions, cytosol, both ways: Biomass.